SRR9205559.asm1 (Gibbons-Lab/2021_microbiome_course_data): One carbon pool by folate
Organism: an organism or community that the file does not name
3 reactions and 4 genes.
The model file names no subsystems; reactions are grouped by the subsystem or pathway that their identifiers have in BiGG, VMH, KEGG or MetaCyc, so a group may be only a fragment of its pathway.

1. Dihydrofolate reductase (NAD+), EC 1.5.1.3
   7,8-Dihydrofolate + H+ + Nicotinamide adenine dinucleotide - reduced => Nicotinamide adenine dinucleotide + 5,6,7,8-Tetrahydrofolate  (cytosol)
   Genes: k141_59_105

2. Glycine cleavage complex, EC 2.1.2.10
   S Aminomethyldihydrolipoylprotein CH6NS2X + 5,6,7,8-Tetrahydrofolate => Dihydrolipolprotein H2S2X + 5,10-Methylenetetrahydrofolate + Ammonium  (cytosol)
   Genes: k141_61_99 or (k141_115_80 and k141_61_99)

3. FGFT_1
   N1-(5-Phospho-D-ribosyl)glycinamide + H2O + 5,10-Methenyltetrahydrofolate => N2-Formyl-N1-(5-phospho-D-ribosyl)glycinamide + 2 H+ + 5,6,7,8-Tetrahydrofolate  (cytosol)
   Genes: k141_85_12

Genes: k141_59_105, k141_85_12, k141_61_99, k141_115_80